AGORA2 Escherichia coli FRIK2001: Transport, periplasmatic (part 3 of 5)
Organism: Escherichia coli FRIK2001
1140 reactions.

449. Dihydroxyvoriconazole diffusion extracellular to periplasm
   Dihydroxyvoriconazole [extracellular space] <=> Dihydroxyvoriconazole [periplasm]

450. 2-deoxy-D-ribose diffusion extracellular to periplasm
   2-deoxy-D-ribose [extracellular space] <=> 2-deoxy-D-ribose [periplasm]

451. Deoxyribose transport via ABC system, periplasmatic
   ATP [cytosol] + 2-deoxy-D-ribose [periplasm] + H2O [cytosol] => ADP [cytosol] + 2-deoxy-D-ribose [cytosol] + H+ [cytosol] + phosphate [cytosol]

452. Deoxyuridine diffusion extracellular to periplasm
   Deoxyuridine [extracellular space] <=> Deoxyuridine [periplasm]

453. deoxyuridine transport in via proton symport, periplasmatic
   Deoxyuridine [periplasm] + H+ [periplasm] => Deoxyuridine [cytosol] + H+ [cytosol]

454. Dextrorphan O-Glucuronide diffusion extracellular to periplasm
   Dextrorphan O-Glucuronide [extracellular space] <=> Dextrorphan O-Glucuronide [periplasm]

455. Glucuronate transport in via proton symport Dextrorphan O-Glucuronide, periplasmatic
   Dextrorphan O-Glucuronide [periplasm] + H+ [periplasm] => Dextrorphan O-Glucuronide [cytosol] + H+ [cytosol]

456. beta-glucuronidase reaction product export Dextrorphan, periplasmatic
   Dextrorphan [cytosol] => Dextrorphan [periplasm]

457. Dextrorphan diffusion extracellular to periplasm
   Dextrorphan [extracellular space] <=> Dextrorphan [periplasm]

458. Efavirenz Glucuronide diffusion extracellular to periplasm
   Efavirenz Glucuronide [extracellular space] <=> Efavirenz Glucuronide [periplasm]

459. Glucuronate transport in via proton symport Efavirenz Glucuronide, periplasmatic
   Efavirenz Glucuronide [periplasm] + H+ [periplasm] => Efavirenz Glucuronide [cytosol] + H+ [cytosol]

460. beta-glucuronidase reaction product export Efavirenz, periplasmatic
   Efavirenz [cytosol] => Efavirenz [periplasm]

461. Efavirenz diffusion extracellular to periplasm
   Efavirenz [extracellular space] <=> Efavirenz [periplasm]

462. Eltrombopag Glucuronide (M2) diffusion extracellular to periplasm
   Eltrombopag Glucuronide (M2) [extracellular space] <=> Eltrombopag Glucuronide (M2) [periplasm]

463. Glucuronate transport in via proton symport Eltrombopag Glucuronide (M2), periplasmatic
   Eltrombopag Glucuronide (M2) [periplasm] + H+ [periplasm] => Eltrombopag Glucuronide (M2) [cytosol] + H+ [cytosol]

464. Eltrombopag M3 (Glucuronide Conjugate) diffusion extracellular to periplasm
   Eltrombopag M3 (Glucuronide Conjugate) [extracellular space] <=> Eltrombopag M3 (Glucuronide Conjugate) [periplasm]

465. Glucuronate transport in via proton symport Eltrombopag M3 (Glucuronide Conjugate), periplasmatic
   Eltrombopag M3 (Glucuronide Conjugate) [periplasm] + H+ [periplasm] => Eltrombopag M3 (Glucuronide Conjugate) [cytosol] + H+ [cytosol]

466. Eltrombopag M4 (Glucuronide Conjugate) diffusion extracellular to periplasm
   Eltrombopag M4 (Glucuronide Conjugate) [extracellular space] <=> Eltrombopag M4 (Glucuronide Conjugate) [periplasm]

467. Glucuronate transport in via proton symport Eltrombopag M4 (Glucuronide Conjugate), periplasmatic
   Eltrombopag M4 (Glucuronide Conjugate) [periplasm] + H+ [periplasm] => Eltrombopag M4 (Glucuronide Conjugate) [cytosol] + H+ [cytosol]

468. beta-glucuronidase reaction product export Eltrombopag, periplasmatic
   Eltrombopag [cytosol] => Eltrombopag [periplasm]

469. Eltrombopag diffusion extracellular to periplasm
   Eltrombopag [extracellular space] <=> Eltrombopag [periplasm]

470. 17beta-estradiol 3-glucosiduronic acid diffusion extracellular to periplasm
   17beta-estradiol 3-glucosiduronic acid [extracellular space] <=> 17beta-estradiol 3-glucosiduronic acid [periplasm]

471. Glucuronate transport in via proton symport estradiol-17-glucuronide, periplasmatic
   17beta-estradiol 3-glucosiduronic acid [periplasm] + H+ [periplasm] => 17beta-estradiol 3-glucosiduronic acid [cytosol] + H+ [cytosol]

472. beta-glucuronidase reaction product export estradiol, periplasmatic
   Estradiol c [cytosol] => Estradiol c [periplasm]

473. estradiol diffusion extracellular to periplasm
   Estradiol c [extracellular space] <=> Estradiol c [periplasm]

474. 16-Glucuronide-estriol diffusion extracellular to periplasm
   16-Glucuronide-estriol [extracellular space] <=> 16-Glucuronide-estriol [periplasm]

475. Glucuronate transport in via proton symport estriol-16-glucuronide, periplasmatic
   16-Glucuronide-estriol [periplasm] + H+ [periplasm] => 16-Glucuronide-estriol [cytosol] + H+ [cytosol]

476. beta-glucuronidase reaction product export estriol, periplasmatic
   Estriol c [cytosol] => Estriol c [periplasm]

477. estriol diffusion extracellular to periplasm
   Estriol c [extracellular space] <=> Estriol c [periplasm]

478. estrone 3-glucosiduronic acid diffusion extracellular to periplasm
   estrone 3-glucosiduronic acid [extracellular space] <=> estrone 3-glucosiduronic acid [periplasm]

479. Glucuronate transport in via proton symport Estrone-3-glucuronide, periplasmatic
   estrone 3-glucosiduronic acid [periplasm] + H+ [periplasm] => estrone 3-glucosiduronic acid [cytosol] + H+ [cytosol]

480. estrone diffusion extracellular to periplasm
   Estrone cytosol [extracellular space] <=> Estrone cytosol [periplasm]

481. beta-glucuronidase reaction product export estrone, periplasmatic
   Estrone cytosol [cytosol] => Estrone cytosol [periplasm]

482. etha[c] diffusion extracellular to periplasm
   Ethanolamine [extracellular space] <=> Ethanolamine [periplasm]

483. Ethanolamine transport in via proton symport, periplasmatic
   Ethanolamine [periplasm] + H+ [periplasm] => Ethanolamine [cytosol] + H+ [cytosol]

484. ethanesulfonate diffusion extracellular to periplasm
   ethanesulfonate [extracellular space] <=> ethanesulfonate [periplasm]

485. ethanesulfonate transport via ABC system, periplasmatic
   ATP [cytosol] + ethanesulfonate [periplasm] + H2O [cytosol] => ADP [cytosol] + ethanesulfonate [cytosol] + H+ [cytosol] + phosphate [cytosol]

486. ethanol diffusion extracellular to periplasm
   Ethanol [extracellular space] <=> Ethanol [periplasm]

487. ethanol reversible transport via proton symport, periplasmatic
   Ethanol [periplasm] + H+ [periplasm] <=> Ethanol [cytosol] + H+ [cytosol]

488. Ezetimibe Glucuronide diffusion extracellular to periplasm
   Ezetimibe Glucuronide [extracellular space] <=> Ezetimibe Glucuronide [periplasm]

489. Glucuronate transport in via proton symport Ezetimibe Glucuronide, periplasmatic
   Ezetimibe Glucuronide [periplasm] + H+ [periplasm] => Ezetimibe Glucuronide [cytosol] + H+ [cytosol]

490. beta-glucuronidase reaction product export Ezetimibe, periplasmatic
   Ezetimibe [cytosol] => Ezetimibe [periplasm]

491. Ezetimibe diffusion extracellular to periplasm
   Ezetimibe [extracellular space] <=> Ezetimibe [periplasm]

492. formaldehyde diffusion extracellular to periplasm
   formaldehyde [extracellular space] <=> formaldehyde [periplasm]

493. Free Diffusion, periplasmatic
   formaldehyde [periplasm] <=> formaldehyde [cytosol]

494. 5-Fluorocytosine diffusion extracellular to periplasm
   5-Fluorocytosine [extracellular space] <=> 5-Fluorocytosine [periplasm]

495. 5-fluorocytosine transport via Faciliated Diffusion, periplasmatic
   5-Fluorocytosine [periplasm] <=> 5-Fluorocytosine [cytosol]

496. Fe2+ diffusion extracellular to periplasm
   Fe2+ [extracellular space] <=> Fe2+ [periplasm]

497. iron (II) transport via ABC system, periplasmatic
   ATP [cytosol] + Fe2+ [periplasm] + H2O [cytosol] => ADP [cytosol] + Fe2+ [cytosol] + H+ [cytosol] + phosphate [cytosol]

498. Fe3+ diffusion extracellular to periplasm
   Fe3+ [extracellular space] <=> Fe3+ [periplasm]

499. iron (III) transport via ABC system, periplasmatic, EC 3.6.3.30
   ATP [cytosol] + Fe3+ [periplasm] + H2O [cytosol] => ADP [cytosol] + Fe3+ [cytosol] + H+ [cytosol] + phosphate [cytosol]

500. iron III transport, periplasmatic
   Fe3+ [periplasm] => Fe3+ [cytosol]

501. Ferrichrome diffusion extracellular to periplasm
   Ferrichrome [extracellular space] <=> Ferrichrome [periplasm]

502. Ferrichrome transport via ABC module, periplasmatic, EC 3.6.3.34
   ATP [cytosol] + Ferrichrome [periplasm] + H2O [cytosol] => ADP [cytosol] + Ferrichrome [cytosol] + H+ [cytosol] + phosphate [cytosol]

503. Folate secretion, periplasmatic
   Folate [cytosol] => Folate [periplasm]

504. Folate diffusion extracellular to periplasm
   Folate [extracellular space] <=> Folate [periplasm]

505. Formate diffusion extracellular to periplasm
   Formate [extracellular space] <=> Formate [periplasm]

506. formate transport in via proton symport, periplasmatic
   Formate [periplasm] + H+ [periplasm] <=> Formate [cytosol] + H+ [cytosol]

507. D-Fructuronate diffusion extracellular to periplasm
   D-Fructuronate [extracellular space] <=> D-Fructuronate [periplasm]

508. D-fructuronate transport via proton symport, reversible, periplasmatic
   D-Fructuronate [periplasm] + H+ [periplasm] <=> D-Fructuronate [cytosol] + H+ [cytosol]

509. D-Fructose diffusion extracellular to periplasm
   D-Fructose [extracellular space] <=> D-Fructose [periplasm]

510. D-fructose transport via PEP:Pyr PTS, periplasmatic
   D-Fructose [periplasm] + Phosphoenolpyruvate [cytosol] => D-Fructose 1-phosphate [cytosol] + Pyruvate [cytosol]

511. L-Fucose 1-phosphate diffusion extracellular to periplasm
   L-Fucose 1-phosphate [extracellular space] <=> L-Fucose 1-phosphate [periplasm]

512. Fucose 1-phosphate transport via phosphate antiport, periplasmatic
   L-Fucose 1-phosphate [periplasm] + 2 phosphate [cytosol] <=> L-Fucose 1-phosphate [cytosol] + 2 phosphate [periplasm]

513. Fumarate diffusion extracellular to periplasm
   Fumarate [extracellular space] <=> Fumarate [periplasm]

514. Fumarate transport via proton symport (2 H), periplasmatic
   Fumarate [periplasm] + 2 H+ [periplasm] => Fumarate [cytosol] + 2 H+ [cytosol]

515. Fumarate transport via diffusion, periplasmatic
   Fumarate [cytosol] <=> Fumarate [periplasm]

516. fumarate irreversible transport via symport, periplasmatic
   Fumarate [periplasm] + H+ [periplasm] => Fumarate [cytosol] + H+ [cytosol]

517. fluvstatin-glucuronide diffusion extracellular to periplasm
   fluvstatin-glucuronide [extracellular space] <=> fluvstatin-glucuronide [periplasm]

518. Glucuronate transport in via proton symport fluvstatin-glucuronide, periplasmatic
   fluvstatin-glucuronide [periplasm] + H+ [periplasm] => fluvstatin-glucuronide [cytosol] + H+ [cytosol]

519. des-isopropyl-dihydro-fluvastatin-tetranor-glucuronide diffusion extracellular to periplasm
   des-isopropyl-dihydro-fluvastatin-tetranor-glucuronide [extracellular space] <=> des-isopropyl-dihydro-fluvastatin-tetranor-glucuronide [periplasm]

520. Glucuronate transport in via proton symport des-isopropyl-dihydro-fluvastatin-tetranor-glucuronide, periplasmatic
   des-isopropyl-dihydro-fluvastatin-tetranor-glucuronide [periplasm] + H+ [periplasm] => des-isopropyl-dihydro-fluvastatin-tetranor-glucuronide [cytosol] + H+ [cytosol]

521. beta-glucuronidase reaction product export des-isopropyl-dihydro-fluvastatin-tetranor, periplasmatic
   des-isopropyl-dihydro-fluvastatin-tetranor [cytosol] => des-isopropyl-dihydro-fluvastatin-tetranor [periplasm]

522. des-isopropyl-dihydro-fluvastatin-tetranor diffusion extracellular to periplasm
   des-isopropyl-dihydro-fluvastatin-tetranor [extracellular space] <=> des-isopropyl-dihydro-fluvastatin-tetranor [periplasm]

523. beta-glucuronidase reaction product export fluvastatin, periplasmatic
   fluvastatin [cytosol] => fluvastatin [periplasm]

524. fluvastatin diffusion extracellular to periplasm
   fluvastatin [extracellular space] <=> fluvastatin [periplasm]

525. D-Glucose 6-phosphate diffusion extracellular to periplasm
   D-Glucose 6-phosphate [extracellular space] <=> D-Glucose 6-phosphate [periplasm]

526. Glucose-6-phosphate transport via phosphate antiport, periplasmatic
   D-Glucose 6-phosphate [periplasm] + 2 phosphate [cytosol] => D-Glucose 6-phosphate [cytosol] + 2 phosphate [periplasm]

527. D-Galactonate diffusion extracellular to periplasm
   D-Galactonate [extracellular space] <=> D-Galactonate [periplasm]

528. D-galactonate transport via proton symport, reversible, periplasmatic
   D-Galactonate [periplasm] + H+ [periplasm] <=> D-Galactonate [cytosol] + H+ [cytosol]

529. D-Galactarate diffusion extracellular to periplasm
   D-Galactarate [extracellular space] <=> D-Galactarate [periplasm]

530. galactarate transport in via proton symport, periplasmatic
   D-Galactarate [periplasm] + H+ [periplasm] <=> D-Galactarate [cytosol] + H+ [cytosol]

531. galactitol diffusion extracellular to periplasm
   galactitol [extracellular space] <=> galactitol [periplasm]

532. Galactitol transport via PEP:Pyr PTS, periplasmatic
   galactitol [periplasm] + Phosphoenolpyruvate [cytosol] => Galactitol 1-phosphate [cytosol] + Pyruvate [cytosol]

533. galacturonate transport in via proton symport, periplasmatic
   D-Galacturonate [cytosol] + H+ [cytosol] <=> D-Galacturonate [periplasm] + H+ [periplasm]

534. D-Galacturonate diffusion extracellular to periplasm
   D-Galacturonate [extracellular space] <=> D-Galacturonate [periplasm]

535. D-Galactose diffusion extracellular to periplasm
   D-Galactose [extracellular space] <=> D-Galactose [periplasm]

536. D-galactose transport via ABC system, periplasmatic, EC 3.6.3.17
   ATP [cytosol] + D-Galactose [periplasm] + H2O [cytosol] => ADP [cytosol] + D-Galactose [cytosol] + H+ [cytosol] + phosphate [cytosol]

537. Galactose Transport (Uniport), periplasmatic
   D-Galactose [periplasm] <=> D-Galactose [cytosol]

538. D-Galactose Transport via Proton Symport, periplasmatic
   D-Galactose [periplasm] + 2 H+ [periplasm] => D-Galactose [cytosol] + 2 H+ [cytosol]

539. D-Glucosamine diffusion extracellular to periplasm
   D-Glucosamine [extracellular space] <=> D-Glucosamine [periplasm]

540. D-glucosamine transport via PEP:Pyr PTS, periplasmatic
   D-Glucosamine [periplasm] + Phosphoenolpyruvate [cytosol] => D-Glucosamine 6-phosphate [cytosol] + Pyruvate [cytosol]

541. gamma-butyrobetaine transport, periplasmatic
   gamma-butyrobetaine [cytosol] => gamma-butyrobetaine [periplasm]

542. Glycocholate diffusion extracellular to periplasm
   glycocholate [extracellular space] <=> glycocholate [periplasm]

543. glucuronide-conjugate of 3-methoxy-acetaminophen diffusion extracellular to periplasm
   glucuronide-conjugate of 3-methoxy-acetaminophen [extracellular space] <=> glucuronide-conjugate of 3-methoxy-acetaminophen [periplasm]

544. Glucuronate transport in via proton symport glucuronide-conjugate of 3-methoxy-acetaminophen, periplasmatic
   glucuronide-conjugate of 3-methoxy-acetaminophen [periplasm] + H+ [periplasm] => glucuronide-conjugate of 3-methoxy-acetaminophen [cytosol] + H+ [cytosol]

545. D-gluconate diffusion extracellular to periplasm
   D-gluconate [extracellular space] <=> D-gluconate [periplasm]

546. D-gluconate transport via proton symport, reversible, periplasmatic
   D-gluconate [periplasm] + H+ [periplasm] <=> D-gluconate [cytosol] + H+ [cytosol]

547. D-glucarate(2-) diffusion extracellular to periplasm
   D-glucarate(2-) [extracellular space] <=> D-glucarate(2-) [periplasm]

548. glucarate transport in via proton symport, periplasmatic
   D-glucarate(2-) [periplasm] + H+ [periplasm] <=> D-glucarate(2-) [cytosol] + H+ [cytosol]

549. D-glucuronate diffusion extracellular to periplasm
   D-glucuronate [extracellular space] <=> D-glucuronate [periplasm]

550. glucuronate transport in via proton symport, periplasmatic
   D-glucuronate [periplasm] + H+ [periplasm] <=> D-glucuronate [cytosol] + H+ [cytosol]

551. D-glucose diffusion extracellular to periplasm
   D-glucose [extracellular space] <=> D-glucose [periplasm]

552. D-glucose transport via ABC system, periplasmatic, EC 3.6.3.17
   ATP [cytosol] + D-glucose [periplasm] + H2O [cytosol] => ADP [cytosol] + D-glucose [cytosol] + H+ [cytosol] + phosphate [cytosol]

553. D-glucose transport via PEP:Pyr PTS, periplasmatic
   D-glucose [periplasm] + Phosphoenolpyruvate [cytosol] => D-Glucose 6-phosphate [cytosol] + Pyruvate [cytosol]

554. L-glutamine diffusion extracellular to periplasm
   L-glutamine [extracellular space] <=> L-glutamine [periplasm]

555. L-glutamine transport via ABC system, periplasmatic, EC 3.6.3.21
   ATP [cytosol] + L-glutamine [periplasm] + H2O [cytosol] => ADP [cytosol] + L-glutamine [cytosol] + H+ [cytosol] + phosphate [cytosol]

556. L-glutamine reversible transport via proton symport, periplasmatic
   L-glutamine [periplasm] + H+ [periplasm] <=> L-glutamine [cytosol] + H+ [cytosol]

557. Galantamine Glucuronide diffusion extracellular to periplasm
   Galantamine Glucuronide [extracellular space] <=> Galantamine Glucuronide [periplasm]

558. Glucuronate transport in via proton symport Galantamine Glucuronide, periplasmatic
   Galantamine Glucuronide [periplasm] + H+ [periplasm] => Galantamine Glucuronide [cytosol] + H+ [cytosol]

559. beta-glucuronidase reaction product export Galantamine, periplasmatic
   Galantamine [cytosol] => Galantamine [periplasm]

560. Galantamine diffusion extracellular to periplasm
   Galantamine [extracellular space] <=> Galantamine [periplasm]

561. L-glutamate diffusion extracellular to periplasm
   L-glutamate [extracellular space] <=> L-glutamate [periplasm]

562. L-glutamate transport via ABC system, periplasmatic, EC 3.6.3.21
   ATP [cytosol] + L-glutamate [periplasm] + H2O [cytosol] => ADP [cytosol] + L-glutamate [cytosol] + H+ [cytosol] + phosphate [cytosol]

563. L-glutamate transport in via proton symport, periplasmatic
   L-glutamate [periplasm] + H+ [periplasm] => L-glutamate [cytosol] + H+ [cytosol]

564. Major Facilitator (Mfs) Tcdb:2.A.18.6.3, periplasmatic
   L-glutamate [periplasm] + Sodium [periplasm] => L-glutamate [cytosol] + Sodium [cytosol]

565. Glycyl-L-asparagine diffusion extracellular to periplasm
   Glycyl-L-asparagine [extracellular space] <=> Glycyl-L-asparagine [periplasm]

566. Glycyl-L-asparagine transport via ABC system, periplasmatic
   ATP [cytosol] + Glycyl-L-asparagine [periplasm] + H2O [cytosol] => ADP [cytosol] + Glycyl-L-asparagine [cytosol] + H+ [cytosol] + phosphate [cytosol]

567. Glycyl-L-aspartate diffusion extracellular to periplasm
   Glycyl-L-aspartate [extracellular space] <=> Glycyl-L-aspartate [periplasm]

568. Glycyl-L-aspartate transport via ABC system, periplasmatic
   ATP [cytosol] + Glycyl-L-aspartate [periplasm] + H2O [cytosol] => ADP [cytosol] + Glycyl-L-aspartate [cytosol] + H+ [cytosol] + phosphate [cytosol]

569. glycine betaine diffusion extracellular to periplasm
   glycine betaine [extracellular space] <=> glycine betaine [periplasm]

570. Glycine betaine transport via ABC system, periplasmatic
   ATP [cytosol] + glycine betaine [periplasm] + H2O [cytosol] => ADP [cytosol] + glycine betaine [cytosol] + H+ [cytosol] + phosphate [cytosol]

571. Glycine betaine transport via proton symport, reversible, periplasmatic
   glycine betaine [periplasm] + H+ [periplasm] <=> glycine betaine [cytosol] + H+ [cytosol]

572. Glycerol 3-phosphate diffusion extracellular to periplasm
   Glycerol 3-phosphate [extracellular space] <=> Glycerol 3-phosphate [periplasm]

573. sn-Glycerol 3-phosphate transport via ABC system, periplasmatic, EC 3.6.3.20
   ATP [cytosol] + Glycerol 3-phosphate [periplasm] + H2O [cytosol] => ADP [cytosol] + Glycerol 3-phosphate [cytosol] + H+ [cytosol] + phosphate [cytosol]

574. glycerol-3-phosphate transport in via proton symport irreversible, periplasmatic
   Glycerol 3-phosphate [periplasm] + H+ [periplasm] => Glycerol 3-phosphate [cytosol] + H+ [cytosol]

575. Gly-Cys diffusion extracellular to periplasm
   Gly-Cys [extracellular space] <=> Gly-Cys [periplasm]

576. Gly-Cys ABC transporter, periplasmatic
   ATP [cytosol] + Gly-Cys [periplasm] + H2O [cytosol] => ADP [cytosol] + Gly-Cys [cytosol] + H+ [cytosol] + phosphate [cytosol]

577. Glycerol diffusion extracellular to periplasm
   Glycerol [extracellular space] <=> Glycerol [periplasm]

578. Glycerol Transport via Channel, periplasmatic
   Glycerol [cytosol] <=> Glycerol [periplasm]

579. Glycyl-L-glutamine diffusion extracellular to periplasm
   Glycyl-L-glutamine [extracellular space] <=> Glycyl-L-glutamine [periplasm]

580. Glycyl-L-glutamine transport via ABC system, periplasmatic
   ATP [cytosol] + Glycyl-L-glutamine [periplasm] + H2O [cytosol] => ADP [cytosol] + Glycyl-L-glutamine [cytosol] + H+ [cytosol] + phosphate [cytosol]

581. Glycyl-L-glutamate diffusion extracellular to periplasm
   Glycyl-L-glutamate [extracellular space] <=> Glycyl-L-glutamate [periplasm]

582. Glycyl-L-glutamate transport via ABC system, periplasmatic
   ATP [cytosol] + Glycyl-L-glutamate [periplasm] + H2O [cytosol] => ADP [cytosol] + Glycyl-L-glutamate [cytosol] + H+ [cytosol] + phosphate [cytosol]

583. Glycylleucine diffusion extracellular to periplasm
   Glycylleucine [extracellular space] <=> Glycylleucine [periplasm]

584. Transport of Glycylleucine by the Apical Pept1 Amino Acid Transporters, periplasmatic
   Glycylleucine [periplasm] + H+ [periplasm] => Glycylleucine [cytosol] + H+ [cytosol]

585. Glycyl-L-methionine diffusion extracellular to periplasm
   Glycyl-L-methionine [extracellular space] <=> Glycyl-L-methionine [periplasm]

586. Glycyl-L-methionine transport via ABC system, periplasmatic
   ATP [cytosol] + Glycyl-L-methionine [periplasm] + H2O [cytosol] => ADP [cytosol] + Glycyl-L-methionine [cytosol] + H+ [cytosol] + phosphate [cytosol]

587. Glycylphenylalanine diffusion extracellular to periplasm
   Glycylphenylalanine [extracellular space] <=> Glycylphenylalanine [periplasm]

588. Glycyl-L-phenylalanine transport via ABC system, periplasmatic
   ATP [cytosol] + Glycylphenylalanine [periplasm] + H2O [cytosol] => ADP [cytosol] + Glycylphenylalanine [cytosol] + H+ [cytosol] + phosphate [cytosol]

589. Glycylproline diffusion extracellular to periplasm
   Glycylproline [extracellular space] <=> Glycylproline [periplasm]

590. Glycyl-L-proline transport via ABC system, periplasmatic
   ATP [cytosol] + Glycylproline [periplasm] + H2O [cytosol] => ADP [cytosol] + Glycylproline [cytosol] + H+ [cytosol] + phosphate [cytosol]

591. Glycyl-L-tyrosine diffusion extracellular to periplasm
   Glycyl-L-tyrosine [extracellular space] <=> Glycyl-L-tyrosine [periplasm]

592. Glycyl-L-tyrosine transport via ABC system, periplasmatic
   ATP [cytosol] + Glycyl-L-tyrosine [periplasm] + H2O [cytosol] => ADP [cytosol] + Glycyl-L-tyrosine [cytosol] + H+ [cytosol] + phosphate [cytosol]

593. Glycine diffusion extracellular to periplasm
   Glycine [extracellular space] <=> Glycine [periplasm]

594. Glycine Reversible Transport via Proton Symport, periplasmatic
   Glycine [periplasm] + H+ [periplasm] <=> Glycine [cytosol] + H+ [cytosol]

595. Gemfibrozil 1-O-Beta-Glucuronide diffusion extracellular to periplasm
   Gemfibrozil 1-O-Beta-Glucuronide [extracellular space] <=> Gemfibrozil 1-O-Beta-Glucuronide [periplasm]

596. Glucuronate transport in via proton symport Gemfibrozil 1-O-Beta-Glucuronide, periplasmatic
   Gemfibrozil 1-O-Beta-Glucuronide [periplasm] + H+ [periplasm] => Gemfibrozil 1-O-Beta-Glucuronide [cytosol] + H+ [cytosol]

597. M3 Glucuronide diffusion extracellular to periplasm
   M3 Glucuronide [extracellular space] <=> M3 Glucuronide [periplasm]

598. Glucuronate transport in via proton symport M3 Glucuronide, periplasmatic
   M3 Glucuronide [periplasm] + H+ [periplasm] => M3 Glucuronide [cytosol] + H+ [cytosol]

599. beta-glucuronidase reaction product export Gemfibrozil M3 (Benzoic Acid Metabolite), periplasmatic
   Gemfibrozil M3 (Benzoic Acid Metabolite) [cytosol] => Gemfibrozil M3 (Benzoic Acid Metabolite) [periplasm]

600. Gemfibrozil M3 (Benzoic Acid Metabolite) diffusion extracellular to periplasm
   Gemfibrozil M3 (Benzoic Acid Metabolite) [extracellular space] <=> Gemfibrozil M3 (Benzoic Acid Metabolite) [periplasm]

601. M2 Glucuronide diffusion extracellular to periplasm
   M2 Glucuronide [extracellular space] <=> M2 Glucuronide [periplasm]

602. Glucuronate transport in via proton symport M2 Glucuronide, periplasmatic
   M2 Glucuronide [periplasm] + H+ [periplasm] => M2 Glucuronide [cytosol] + H+ [cytosol]

603. beta-glucuronidase reaction product export Gemfibrozil M2 (Benzyl Alcohol Metabolite), periplasmatic
   Gemfibrozil M2 (Benzyl Alcohol Metabolite) [cytosol] => Gemfibrozil M2 (Benzyl Alcohol Metabolite) [periplasm]

604. Gemfibrozil M2 (Benzyl Alcohol Metabolite) diffusion extracellular to periplasm
   Gemfibrozil M2 (Benzyl Alcohol Metabolite) [extracellular space] <=> Gemfibrozil M2 (Benzyl Alcohol Metabolite) [periplasm]

605. M1 Glucuronide diffusion extracellular to periplasm
   M1 Glucuronide [extracellular space] <=> M1 Glucuronide [periplasm]

606. Glucuronate transport in via proton symport M1 Glucuronide, periplasmatic
   M1 Glucuronide [periplasm] + H+ [periplasm] => M1 Glucuronide [cytosol] + H+ [cytosol]

607. beta-glucuronidase reaction product export Gemfibrozil M1 (4-Ring Hydroxylated Metabolite), periplasmatic
   Gemfibrozil M1 (4-Ring Hydroxylated Metabolite) [cytosol] => Gemfibrozil M1 (4-Ring Hydroxylated Metabolite) [periplasm]

608. Gemfibrozil M1 (4-Ring Hydroxylated Metabolite) diffusion extracellular to periplasm
   Gemfibrozil M1 (4-Ring Hydroxylated Metabolite) [extracellular space] <=> Gemfibrozil M1 (4-Ring Hydroxylated Metabolite) [periplasm]

609. beta-glucuronidase reaction product export Gemfibrozil, periplasmatic
   Gemfibrozil [cytosol] => Gemfibrozil [periplasm]

610. Gemfibrozil diffusion extracellular to periplasm
   Gemfibrozil [extracellular space] <=> Gemfibrozil [periplasm]

611. Guanosine diffusion extracellular to periplasm
   Guanosine [extracellular space] <=> Guanosine [periplasm]

612. Guanosine Transport in via Proton Symport Reversible, periplasmatic
   Guanosine [periplasm] + H+ [periplasm] <=> Guanosine [cytosol] + H+ [cytosol]

613. glucuronide-thiomethyl-acetaminophen conjugate diffusion extracellular to periplasm
   glucuronide-thiomethyl-acetaminophen conjugate [extracellular space] <=> glucuronide-thiomethyl-acetaminophen conjugate [periplasm]

614. Glucuronate transport in via proton symport glucuronide-thiomethyl-acetaminophen conjugate, periplasmatic
   glucuronide-thiomethyl-acetaminophen conjugate [periplasm] + H+ [periplasm] => glucuronide-thiomethyl-acetaminophen conjugate [cytosol] + H+ [cytosol]

615. Water diffusion extracellular to periplasm
   H2O [extracellular space] <=> H2O [periplasm]

616. H2O Transport via Diffusion, periplasmatic
   H2O [periplasm] <=> H2O [cytosol]

617. hydrogen transport, periplasmatic
   Hydrogen [cytosol] <=> Hydrogen [periplasm]

618. Hydrogen diffusion extracellular to periplasm
   Hydrogen [extracellular space] <=> Hydrogen [periplasm]

619. Hexadecanoate (n-C16:0) diffusion extracellular to periplasm
   Hexadecanoate (n-C16:0) [extracellular space] <=> Hexadecanoate (n-C16:0) [periplasm]

620. Hexadecanoate transport via proton symport, periplasmatic
   H+ [periplasm] + Hexadecanoate (n-C16:0) [periplasm] => H+ [cytosol] + Hexadecanoate (n-C16:0) [cytosol]

621. hexanesulfonate diffusion extracellular to periplasm
   hexanesulfonate [extracellular space] <=> hexanesulfonate [periplasm]

622. hexanesulfonate transport via ABC system, periplasmatic
   ATP [cytosol] + H2O [cytosol] + hexanesulfonate [periplasm] => ADP [cytosol] + H+ [cytosol] + hexanesulfonate [cytosol] + phosphate [cytosol]

623. Mercury (Hg+2) ABC transporter, periplasmatic
   ATP [cytosol] + H2O [cytosol] + Hg2+ [cytosol] => ADP [cytosol] + H+ [cytosol] + Hg2+ [periplasm] + phosphate [cytosol]

624. Hg2+ diffusion extracellular to periplasm
   Hg2+ [extracellular space] <=> Hg2+ [periplasm]

625. L-histidine diffusion extracellular to periplasm
   L-histidine [extracellular space] <=> L-histidine [periplasm]

626. Transport of L-Histidine by Y+ Transporter, periplasmatic
   L-histidine [cytosol] <=> L-histidine [periplasm]

627. L-histidine transport via ABC system, periplasmatic, EC 3.6.3.21
   ATP [cytosol] + H2O [cytosol] + L-histidine [periplasm] => ADP [cytosol] + H+ [cytosol] + L-histidine [cytosol] + phosphate [cytosol]

628. L histidine transport in via proton symport, periplasmatic
   H+ [periplasm] + L-histidine [periplasm] => H+ [cytosol] + L-histidine [cytosol]

629. Hesperetin 3,7-Diglucuronide diffusion extracellular to periplasm
   Hesperetin 3,7-Diglucuronide [extracellular space] <=> Hesperetin 3,7-Diglucuronide [periplasm]

630. Glucuronate transport in via proton symport Hesperetin 3 7-Diglucuronide, periplasmatic
   H+ [periplasm] + Hesperetin 3,7-Diglucuronide [periplasm] => H+ [cytosol] + Hesperetin 3,7-Diglucuronide [cytosol]

631. Hesperetin 3-O-Glucuronide 7-Sulfate diffusion extracellular to periplasm
   Hesperetin 3-O-Glucuronide 7-Sulfate [extracellular space] <=> Hesperetin 3-O-Glucuronide 7-Sulfate [periplasm]

632. Glucuronate transport in via proton symport Hesperetin 3-O-Glucuronide 7-Sulfate, periplasmatic
   H+ [periplasm] + Hesperetin 3-O-Glucuronide 7-Sulfate [periplasm] => H+ [cytosol] + Hesperetin 3-O-Glucuronide 7-Sulfate [cytosol]

633. Hesperetin 3-O-Glucuronide (Aglycone Of Hesperidin) diffusion extracellular to periplasm
   Hesperetin 3-O-Glucuronide (Aglycone Of Hesperidin) [extracellular space] <=> Hesperetin 3-O-Glucuronide (Aglycone Of Hesperidin) [periplasm]

634. Glucuronate transport in via proton symport Hesperetin 3-O-Glucuronide (Aglycone Of Hesperidin), periplasmatic
   H+ [periplasm] + Hesperetin 3-O-Glucuronide (Aglycone Of Hesperidin) [periplasm] => H+ [cytosol] + Hesperetin 3-O-Glucuronide (Aglycone Of Hesperidin) [cytosol]

635. beta-glucuronidase reaction product export Hesperetin 3-O-Glucuronide (Aglycone Of Hesperidin), periplasmatic
   Hesperetin 3-O-Glucuronide (Aglycone Of Hesperidin) [cytosol] => Hesperetin 3-O-Glucuronide (Aglycone Of Hesperidin) [periplasm]

636. beta-glucuronidase reaction product export Hesperetin 3-O-Sulfate, periplasmatic
   Hesperetin 3-O-Sulfate [cytosol] => Hesperetin 3-O-Sulfate [periplasm]

637. Hesperetin 3-O-Sulfate diffusion extracellular to periplasm
   Hesperetin 3-O-Sulfate [extracellular space] <=> Hesperetin 3-O-Sulfate [periplasm]

638. Hesperetin 7-O-Glucuronide 3-Sulfate diffusion extracellular to periplasm
   Hesperetin 7-O-Glucuronide 3-Sulfate [extracellular space] <=> Hesperetin 7-O-Glucuronide 3-Sulfate [periplasm]

639. Glucuronate transport in via proton symport Hesperetin 7-O-Glucuronide 3-Sulfate, periplasmatic
   H+ [periplasm] + Hesperetin 7-O-Glucuronide 3-Sulfate [periplasm] => H+ [cytosol] + Hesperetin 7-O-Glucuronide 3-Sulfate [cytosol]

640. Hesperetin 7-O-Glucuronide (Aglycone Of Hesperidin) diffusion extracellular to periplasm
   Hesperetin 7-O-Glucuronide (Aglycone Of Hesperidin) [extracellular space] <=> Hesperetin 7-O-Glucuronide (Aglycone Of Hesperidin) [periplasm]

641. Glucuronate transport in via proton symport Hesperetin 7-O-Glucuronide (Aglycone Of Hesperidin), periplasmatic
   H+ [periplasm] + Hesperetin 7-O-Glucuronide (Aglycone Of Hesperidin) [periplasm] => H+ [cytosol] + Hesperetin 7-O-Glucuronide (Aglycone Of Hesperidin) [cytosol]

642. beta-glucuronidase reaction product export Hesperetin 7-O-Glucuronide (Aglycone Of Hesperidin), periplasmatic
   Hesperetin 7-O-Glucuronide (Aglycone Of Hesperidin) [cytosol] => Hesperetin 7-O-Glucuronide (Aglycone Of Hesperidin) [periplasm]

643. beta-glucuronidase reaction product export Hesperetin 7-O-Sulfate, periplasmatic
   Hesperetin 7-O-Sulfate [cytosol] => Hesperetin 7-O-Sulfate [periplasm]

644. Hesperetin 7-O-Sulfate diffusion extracellular to periplasm
   Hesperetin 7-O-Sulfate [extracellular space] <=> Hesperetin 7-O-Sulfate [periplasm]

645. beta-glucuronidase reaction product export Hesperetin, periplasmatic
   Hesperetin [cytosol] => Hesperetin [periplasm]

646. Hesperetin diffusion extracellular to periplasm
   Hesperetin [extracellular space] <=> Hesperetin [periplasm]

647. Hypoxanthine diffusion extracellular to periplasm
   Hypoxanthine [extracellular space] <=> Hypoxanthine [periplasm]

648. Hypoxanthine transport irreversible, periplasmatic
   Hypoxanthine [periplasm] => Hypoxanthine [cytosol]

649. proton diffusion extracellular to periplasm
   H+ [extracellular space] <=> H+ [periplasm]

650. ibuprofen acyl glucuronide diffusion extracellular to periplasm
   ibuprofen acyl glucuronide [extracellular space] <=> ibuprofen acyl glucuronide [periplasm]

651. Glucuronate transport in via proton symport ibuprofen acyl glucuronide, periplasmatic
   H+ [periplasm] + ibuprofen acyl glucuronide [periplasm] => H+ [cytosol] + ibuprofen acyl glucuronide [cytosol]

652. beta-glucuronidase reaction product export ibuprofen-S, periplasmatic
   ibuprofen-S [cytosol] => ibuprofen-S [periplasm]

653. ibuprofen-S diffusion extracellular to periplasm
   ibuprofen-S [extracellular space] <=> ibuprofen-S [periplasm]

654. L-Idonate diffusion extracellular to periplasm
   L-Idonate [extracellular space] <=> L-Idonate [periplasm]

655. L-idonate transport via proton symport, reversible, periplasmatic, EC 3.6.3
   H+ [periplasm] + L-Idonate [periplasm] <=> H+ [cytosol] + L-Idonate [cytosol]

656. L-isoleucine diffusion extracellular to periplasm
   L-isoleucine [extracellular space] <=> L-isoleucine [periplasm]

657. L-isoleucine transport via ABC system, periplasmatic
   ATP [cytosol] + H2O [cytosol] + L-isoleucine [periplasm] => ADP [cytosol] + H+ [cytosol] + L-isoleucine [cytosol] + phosphate [cytosol]

658. L-isoleucine reversible transport via proton symport, periplasmatic
   H+ [periplasm] + L-isoleucine [periplasm] <=> H+ [cytosol] + L-isoleucine [cytosol]

659. Indomethacin Glucuronide diffusion extracellular to periplasm
   Indomethacin Glucuronide [extracellular space] <=> Indomethacin Glucuronide [periplasm]

660. Glucuronate transport in via proton symport Indomethacin Glucuronide, periplasmatic
   H+ [periplasm] + Indomethacin Glucuronide [periplasm] => H+ [cytosol] + Indomethacin Glucuronide [cytosol]

661. beta-glucuronidase reaction product export Indomethacin, periplasmatic
   Indomethacin [cytosol] => Indomethacin [periplasm]

662. Indomethacin diffusion extracellular to periplasm
   Indomethacin [extracellular space] <=> Indomethacin [periplasm]

663. indole-3-acetate diffusion extracellular to periplasm
   indole-3-acetate [extracellular space] <=> indole-3-acetate [periplasm]

664. Indole-3-acetate transport in via proton symport reversible, periplasmatic
   H+ [periplasm] + indole-3-acetate [periplasm] <=> H+ [cytosol] + indole-3-acetate [cytosol]

665. Indole diffusion extracellular to periplasm
   Indole [extracellular space] <=> Indole [periplasm]

666. Indole transport via proton symport, reversible, periplasmatic
   H+ [periplasm] + Indole [periplasm] <=> H+ [cytosol] + Indole [cytosol]

667. Inosine diffusion extracellular to periplasm
   Inosine [extracellular space] <=> Inosine [periplasm]

668. Inosine Transport in via Proton Symport, Reversible, periplasmatic
   H+ [periplasm] + Inosine [periplasm] <=> H+ [cytosol] + Inosine [cytosol]

669. Indanyl Glucuronide M1 diffusion extracellular to periplasm
   Indanyl Glucuronide M1 [extracellular space] <=> Indanyl Glucuronide M1 [periplasm]

670. Glucuronate transport in via proton symport Indanyl Glucuronide M1, periplasmatic
   H+ [periplasm] + Indanyl Glucuronide M1 [periplasm] => H+ [cytosol] + Indanyl Glucuronide M1 [cytosol]

671. beta-glucuronidase reaction product export Indinavir, periplasmatic
   Indinavir [cytosol] => Indinavir [periplasm]

672. Indinavir diffusion extracellular to periplasm
   Indinavir [extracellular space] <=> Indinavir [periplasm]

673. Isethionic acid diffusion extracellular to periplasm
   Isethionic acid [extracellular space] <=> Isethionic acid [periplasm]

674. isethionate transport via ABC system, periplasmatic
   ATP [cytosol] + H2O [cytosol] + Isethionic acid [periplasm] => ADP [cytosol] + H+ [cytosol] + Isethionic acid [cytosol] + phosphate [cytosol]

675. Isoniazid diffusion extracellular to periplasm
   Isoniazid [extracellular space] <=> Isoniazid [periplasm]

676. Isoniazid permease, periplasmatic
   Isoniazid [periplasm] <=> Isoniazid [cytosol]

677. Isosorbide 5-Mononitrate 2-Beta-D-Glucuronide diffusion extracellular to periplasm
   Isosorbide 5-Mononitrate 2-Beta-D-Glucuronide [extracellular space] <=> Isosorbide 5-Mononitrate 2-Beta-D-Glucuronide [periplasm]

678. Glucuronate transport in via proton symport Isosorbide 5-Mononitrate 2-Beta-D-Glucuronide, periplasmatic
   H+ [periplasm] + Isosorbide 5-Mononitrate 2-Beta-D-Glucuronide [periplasm] => H+ [cytosol] + Isosorbide 5-Mononitrate 2-Beta-D-Glucuronide [cytosol]

679. beta-glucuronidase reaction product export Isosorbide 5-Mononitrate, periplasmatic
   Isosorbide 5-Mononitrate [cytosol] => Isosorbide 5-Mononitrate [periplasm]

680. Isosorbide 5-Mononitrate  diffusion extracellular to periplasm
   Isosorbide 5-Mononitrate [extracellular space] <=> Isosorbide 5-Mononitrate [periplasm]

681. Ketoprofen Glucuronide diffusion extracellular to periplasm
   Ketoprofen Glucuronide [extracellular space] <=> Ketoprofen Glucuronide [periplasm]

682. Glucuronate transport in via proton symport Ketoprofen Glucuronide, periplasmatic
   H+ [periplasm] + Ketoprofen Glucuronide [periplasm] => H+ [cytosol] + Ketoprofen Glucuronide [cytosol]